One subsystem of AGORA2 Prevotella buccalis ATCC 35310, a genome-scale metabolic model of Prevotella buccalis ATCC 35310, version 2.01: 14 reactions and 10 genes.
Reactions are grouped by the subsystem they have in other AGORA2 strains.

reaction | equation | compartment | EC | gene rule | PMID
S-adenosylhomocysteine nucleosidase reversible | S-Adenosyl-L-homocysteine + H2O ⇌ Adenine + S-Ribosyl-L-homocysteine | cytoplasm | 3.2.2.9 | HMPREF0650_RS09965 and HMPREF0650_RS09965 | -
S-ribosylhomocysteine cleavage enzyme | S-Ribosyl-L-homocysteine → 4,5-dihydroxy-2,3-pentanedione + L-homocysteine | cytoplasm | 4.4.1.21 | HMPREF0650_RS09970 | -
O-Acetyl-L-homoserine acetate-lyase | O-Acetyl-L-homoserine + Reduced thioredoxin + thiosulfate(2-) ⇌ Acetate + H+ + L-homocysteine + Sulfite + Oxidized thioredoxin | cytoplasm | 2.5.1.49 | HMPREF0650_RS11530 | -
cysteine synthase (Thiosulfate) | O-Acetyl-L-serine + Reduced thioredoxin + thiosulfate(2-) ⇌ Acetate + L-cysteine + H+ + Sulfite + Oxidized thioredoxin | cytoplasm | 2.5.1.47 | HMPREF0650_RS07390 | -
Cysteine Desulfhydrase | L-cysteine + H2O → Hydrogen sulfide + Ammonium + Pyruvate | cytoplasm | 4.4.1.1 | HMPREF0650_RS08615 | -
O-acetylhomoserine (thiol)-lyase | O-Acetyl-L-homoserine + Hydrogen sulfide → Acetate + H+ + L-homocysteine | cytoplasm | 2.5.1.49 | HMPREF0650_RS11530 | -
cysteine synthase | O-Acetyl-L-serine + Hydrogen sulfide → Acetate + L-cysteine + H+ | cytoplasm | 2.5.1.47 | HMPREF0650_RS07390 | -
O-succinylhomoserine lyase (H2S), irreversible | Hydrogen sulfide + O-Succinyl-L-homoserine → H+ + L-homocysteine + Succinate | cytoplasm | 4.2.99.9 | HMPREF0650_RS11530 | -
L-methionine-S-oxide reductase, reversible | L-Methionine Sulfoxide + Reduced thioredoxin ⇌ H2O + L-methionine + Oxidized thioredoxin | cytoplasm | 1.8.4.13, 1.8.4.14 | HMPREF0650_RS06490 | -
Methionine Adenosyltransferase | ATP + H2O + L-methionine → S-Adenosyl-L-methionine + phosphate + Diphosphate | cytoplasm | 2.5.1.6 | HMPREF0650_RS10515 | -
cystathionine b-lyase | L-cystathionine + H2O → L-homocysteine + Ammonium + Pyruvate | cytoplasm | 4.4.1.8 | HMPREF0650_RS08615 | -
homoserine O-succinyltransferase | L-homoserine + Succinyl-CoA → CoA + O-Succinyl-L-homoserine | cytoplasm | 2.3.1.46 | HMPREF0650_RS10740 | -
Serine acetyltransferase (EC 2.3.1.30) | Acetyl-CoA + L-serine → O-Acetyl-L-serine + CoA | cytoplasm | 2.3.1.30 | HMPREF0650_RS09910 | -
L-Serine Ammonia-Lyase Ec:4.3.1.17 | L-serine → Ammonium + Pyruvate | cytoplasm | 4.3.1.17 | HMPREF0650_RS10295 and HMPREF0650_RS10295 | -

Genes: HMPREF0650_RS09965, HMPREF0650_RS11530, HMPREF0650_RS08615, HMPREF0650_RS07390, HMPREF0650_RS10740, HMPREF0650_RS10515, HMPREF0650_RS06490, HMPREF0650_RS09970, HMPREF0650_RS09910, HMPREF0650_RS10295

Subsystem: Methionine and cysteine metabolism